Fructose and mannose metabolism in Homo sapiens
Subsystem of ecModel (SysBioChalmers/EnzymeConstrained_humanModels), a genome-scale metabolic model of Homo sapiens. It holds 40 reactions and 20 genes.

- ATP + mannose => pmet_HMR_4490 in the cytosol. (arm), encoded by HK1 or HK2.
- 4.4587e-06 prot_P19367 [extracellular] + pmet_HMR_4490 [cytosol] => ADP [cytosol] + H+ [cytosol] + mannose-6-phosphate [cytosol]. (No1), encoded by HK1.
- mannose-6-phosphate => pmet_HMR_4385 in the cytosol. (arm), encoded by POLR3H or PMM1 or ENSG00000140650.
- pmet_HMR_4385 [cytosol] + 6.3131e-05 prot_Q9Y535 [extracellular] => mannose-1-phosphate [cytosol]. (No1), encoded by POLR3H.
- GDP + H+ + mannose-1-phosphate => pmet_HMR_4386 in the cytosol. (arm), encoded by GMPPA or RNF123 or GMPPB or AMIGO3.
- pmet_HMR_4386 [cytosol] + 1.418e-06 prot_Q96IJ6 [extracellular] => GDP-mannose [cytosol] + Pi [cytosol]. (No1), encoded by GMPPA.
- GDP-mannose [cytosol] + 0.00034722 prot_O60547 [extracellular] => GDP-4-dehydro-6-deoxy-D-mannose [cytosol] + H2O [cytosol]. (No1), encoded by GMDS.
- GDP-4-dehydro-6-deoxy-D-mannose [cytosol] + H+ [cytosol] + NADH [cytosol] + 0.00037037 prot_Q13630 [extracellular] => GDP-L-fucose [cytosol] + NAD+ [cytosol]. (No1), encoded by GFUS.
- GDP-L-fucose [cytosol] + PPi [cytosol] + 7.716e-05 prot_O14772 [extracellular] => GTP [cytosol] + H+ [cytosol] + L-fucose-1-phosphate [cytosol]. (No1), encoded by FPGT.
- GTP [cytosol] + H+ [cytosol] + L-fucose-1-phosphate [cytosol] + 0.00011111 prot_O14772 [extracellular] => GDP-L-fucose [cytosol] + PPi [cytosol]. (reversible) (No1), encoded by FPGT.
- ADP [cytosol] + H+ [cytosol] + L-fucose-1-phosphate [cytosol] + 0.00073099 prot_Q8N0W3 [extracellular] => 6-deoxy-L-galactose [cytosol] + ATP [cytosol]. (reversible) (No1), encoded by FCSK.
- 6-deoxy-L-galactose [cytosol] + ATP [cytosol] + 0.00073099 prot_Q8N0W3 [extracellular] => ADP [cytosol] + H+ [cytosol] + L-fucose-1-phosphate [cytosol]. (No1), encoded by FCSK.
- GDP-4-dehydro-6-deoxy-D-mannose [cytosol] + H+ [cytosol] + NADPH [cytosol] + 0.00037037 prot_Q13630 [extracellular] => GDP-L-fucose [cytosol] + NADP+ [cytosol]. (No1), encoded by GFUS.
- pmet_HMR_4386 [cytosol] + 2.4155e-07 prot_Q5XPI4 [extracellular] => GDP-mannose [cytosol] + Pi [cytosol]. (No2), encoded by RNF123.
- pmet_HMR_4386 [cytosol] + 1.418e-06 prot_Q9Y5P6 [extracellular] => GDP-mannose [cytosol] + Pi [cytosol]. (No3), encoded by GMPPB.
- pmet_HMR_4386 [cytosol] + 1.418e-06 prot_Q86WK7 [extracellular] => GDP-mannose [cytosol] + Pi [cytosol]. (No4), encoded by AMIGO3.
- GTP + H+ + mannose-1-phosphate => pmet_HMR_4387 in the cytosol. (arm), encoded by GMPPA or GMPPB or AMIGO3.
- 1.418e-06 prot_Q96IJ6 [extracellular] + pmet_HMR_4387 [cytosol] => GDP-mannose [cytosol] + PPi [cytosol]. (No1), encoded by GMPPA.
- 1.418e-06 prot_Q9Y5P6 [extracellular] + pmet_HMR_4387 [cytosol] => GDP-mannose [cytosol] + PPi [cytosol]. (No2), encoded by GMPPB.
- 1.418e-06 prot_Q86WK7 [extracellular] + pmet_HMR_4387 [cytosol] => GDP-mannose [cytosol] + PPi [cytosol]. (No3), encoded by AMIGO3.
- pmet_HMR_4385 [cytosol] + 6.3131e-05 prot_Q92871 [extracellular] => mannose-1-phosphate [cytosol]. (No2), encoded by PMM1.
- pmet_HMR_4385 [cytosol] + 6.3131e-05 prot_O15305 [extracellular] => mannose-1-phosphate [cytosol]. (No3), encoded by ENSG00000140650.
- mannose-6-phosphate [cytosol] + 9.2593e-05 prot_P34949 [extracellular] => fructose-6-phosphate [cytosol]. (reversible) (No1), encoded by MPI.
- ATP + fructose-6-phosphate => pmet_HMR_4297 in the cytosol. (arm), encoded by PFKFB4 or PFKFB3.
- pmet_HMR_4297 [cytosol] + 0.0019841 prot_Q16877 [extracellular] => ADP [cytosol] + fructose-2,6-bisphosphate [cytosol] + H+ [cytosol]. (No1), encoded by PFKFB4.
- fructose-2,6-bisphosphate + H2O => pmet_HMR_4706 in the cytosol. (arm), encoded by TIGAR or DLX4 or PFKFB4 or PFKFB3.
- pmet_HMR_4706 [cytosol] + 0.0027778 prot_Q9NQ88 [extracellular] => fructose-6-phosphate [cytosol] + Pi [cytosol]. (No1), encoded by TIGAR.
- fructose-6-phosphate [cytosol] + 9.2593e-05 prot_P34949 [extracellular] => mannose-6-phosphate [cytosol]. (No1), encoded by MPI.
- pmet_HMR_4706 [cytosol] + 0.00062143 prot_Q92988 [extracellular] => fructose-6-phosphate [cytosol] + Pi [cytosol]. (No2), encoded by DLX4.
- 0.00062143 prot_Q16877 [extracellular] + pmet_HMR_4706 [cytosol] => fructose-6-phosphate [cytosol] + Pi [cytosol]. (No3), encoded by PFKFB4.
- 0.00062143 prot_Q16875 [extracellular] + pmet_HMR_4706 [cytosol] => fructose-6-phosphate [cytosol] + Pi [cytosol]. (No4), encoded by PFKFB3.
- pmet_HMR_4297 [cytosol] + 0.0019841 prot_Q16875 [extracellular] => ADP [cytosol] + fructose-2,6-bisphosphate [cytosol] + H+ [cytosol]. (No2), encoded by PFKFB3.
- 4.4587e-06 prot_P52789 [extracellular] + pmet_HMR_4490 [cytosol] => ADP [cytosol] + H+ [cytosol] + mannose-6-phosphate [cytosol]. (No2), encoded by HK2.
- D-glucitol [cytosol] + NAD+ [cytosol] + 0.00010288 prot_Q00796 [extracellular] => fructose [cytosol] + H+ [cytosol] + NADH [cytosol]. (No1), encoded by SORD.
- ATP + fructose => pmet_HMR_4319 in the cytosol. (arm), encoded by HK1 or HK2.
- 4.4587e-06 prot_P19367 [extracellular] + pmet_HMR_4319 [cytosol] => ADP [cytosol] + fructose-6-phosphate [cytosol] + H+ [cytosol]. (No1), encoded by HK1.
- 4.4587e-06 prot_P52789 [extracellular] + pmet_HMR_4319 [cytosol] => ADP [cytosol] + fructose-6-phosphate [cytosol] + H+ [cytosol]. (No2), encoded by HK2.
- fructose [cytosol] + H+ [cytosol] + NADH [cytosol] + 1.4111e-05 prot_Q00796 [extracellular] => D-glucitol [cytosol] + NAD+ [cytosol]. (reversible) (No1), encoded by SORD.
- D-glucitol [cytosol] + NADP+ [cytosol] + 1.9425e-06 prot_P15121 [extracellular] => glucose [cytosol] + H+ [cytosol] + NADPH [cytosol]. (No1), encoded by AKR1B1.
- glucose [cytosol] + H+ [cytosol] + NADPH [cytosol] + 1.9425e-06 prot_P15121 [extracellular] => D-glucitol [cytosol] + NADP+ [cytosol]. (reversible) (No1), encoded by AKR1B1.

Genes: PFKFB4, PFKFB3, SORD, AKR1B1, HK1, HK2, MPI, POLR3H, PMM1, ENSG00000140650, GMPPA, RNF123, GMPPB, AMIGO3, GMDS, GFUS, FPGT, FCSK, TIGAR, DLX4